Sulfur metabolism in Helicobacter pylori GAM252T
Subsystem of AGORA2 Helicobacter pylori GAM252T, a genome-scale metabolic model of Helicobacter pylori GAM252T, version 2.01. It holds 4 reactions and 5 genes.
Reactions are grouped by the subsystem they have in other AGORA2 strains.

- 2 Aryl thiol + Hydroperoxide <=> Water + alcohol + Oxidized thiol-containing reductant (R-S-S-R) in the cytoplasm. thiol-containing-reductant:hydroperoxide oxidoreductase, encoded by WP_000412964.1.
- Acetoacetate + Coenzyme M + Nicotinamide adenine dinucleotide phosphate <=> Carbon dioxide + Nicotinamide adenine dinucleotide phosphate - reduced + 2-(2-Oxopropylthio)ethanesulfonate in the cytoplasm. 2-mercaptoethanesulfonate,acetoacetate:NADP+ oxidoreductase, encoded by WP_000564403.1.
- proton + Nicotinamide adenine dinucleotide phosphate - reduced + Oxidized thioredoxin <=> Nicotinamide adenine dinucleotide phosphate + Reduced thioredoxin in the cytoplasm. Thioredoxin reductase (EC 1.8.1.9), encoded by HMPREF1414_RS02890. MetaNetX MNXR84310.
- 2 Reduced glutathione + thiosulfate(2-) <=> Oxidized glutathione + Hydrogen sulfide + Sulfite in the cytoplasm. Thiosulfate thiol sulfurtransferase, encoded by HMPREF1414_RS08275 or HMPREF1414_RS03450. MetaNetX MNXR84885.